Novobiocin biosynthesis in Streptococcus suis SS12
Subsystem of Path2Models BMID000000142296, a genome-scale metabolic model of Streptococcus suis SS12. It holds 2 reactions and 2 genes.
The model assigns no subsystems; reactions are grouped by the KEGG pathway of their KEGG reaction, so a group may be only a fragment of its pathway. Arrows are two-way because the pipeline did not curate directions.

1. L-tyrosine:2-oxoglutarate aminotransferase, EC 2.6.1.1, 2.6.1.5, 2.6.1.57, 2.6.1.9
   2-oxoglutarate + L-tyrosine zwitterion <-> 3-(4-hydroxyphenyl)pyruvate + L-glutamate  (intracellular)
   Genes: SSU12_0764
   KEGG R00734

2. Prephenate:NAD+ oxidoreductase(decarboxylating), EC 1.3.1.12, 1.3.1.43, 1.3.1.52
   prephenate + NAD(+) <-> NADH(2-) + CO(2) + 3-(4-hydroxyphenyl)pyruvate  (intracellular)
   Genes: SSU12_1162
   KEGG R01728